KB18 (AGStecher/OMM12-Resource): ethylene glycol degradation
Organism: Acutalibacter muris
4 reactions and 1 gene.

1. 1,2-Ethanediol:NAD+ oxidoreductase (rxn01305_c0), EC 1.1.1.77
   NAD + 1,2-Ethanediol <=> H+ + NADH + Glycolaldehyde  (cytosol)
   Genes: QQR29307_1
   KEGG R01781; MetaNetX MNXR107167

2. Propane-1,2-diol:NAD+ oxidoreductase (rxn01615_c0), EC 1.1.1.77
   NAD + 1,2-Propanediol <=> H+ + NADH + L-Lactaldehyde  (cytosol)
   Genes: QQR29307_1
   KEGG R02257; MetaNetX MNXR107413

3. (S)-Propane-1,2-diol:NAD+ oxidoreductase (rxn15317_c0), EC 1.1.1.77
   NAD + (2S)-propane-1,2-diol <=> H+ + NADH + L-Lactaldehyde  (cytosol)
   Genes: QQR29307_1

4. (R)-Propane-1,2-diol:NAD+ oxidoreductase (rxn02209_c0), EC 1.1.1.77
   NAD + (R)-1,2-Propanediol <=> H+ + NADH + D-Lactaldehyde  (cytosol)
   Genes: QQR29307_1
   KEGG R03080; MetaNetX MNXR95713